GCA_900537995.1 (dienerlab/2026_strain_course): stearate biosynthesis II (bacteria and plants)
Organism: an organism or community that the file does not name
82 reactions and 6 genes.

1. Dodecanoyl-[acyl-carrier protein]:malonyl-CoA C-acyltransferase(decarboxylating, oxoacyl- and enoyl-reducing), EC 1.3.1.9
   H+ + NADH + (2E)-Dodecenoyl-[acp] -> NAD + Dodecanoyl-ACP  (cytosol)
   Genes: LR027880_1_310
   KEGG R04724; MetaNetX MNXR109080

2. dodecanoyl-[acyl-carrier-protein]:malonyl-[acyl-carrier-protein] C-acyltransferase (decarboxylating), EC 2.3.1.179, 2.3.1.41
   H+ + Dodecanoyl-ACP + Malonyl-acyl-carrierprotein- -> CO2 + 3-oxotetradecanoyl-acp + ACP  (cytosol)
   Genes: LR027880_1_312 or LR027880_1_313 or LR027880_1_316
   KEGG R04726; MetaNetX MNXR109082

3. (3R)-3-Hydroxytetradecanoyl-[acyl-carrier-protein]:NADP+ oxidoreductase, EC 1.1.1.100
   NADP + HMA <-> H+ + NADPH + 3-oxotetradecanoyl-acp  (cytosol)
   Genes: LR027880_1_312
   KEGG R04566; MetaNetX MNXR94944

4. Dodecanoyl-[acyl-carrier-protein] hydrolase, EC 3.1.2.21
   H2O + Dodecanoyl-ACP -> H+ + ACP + ddca  (cytosol)
   Genes: LR027880_1_176 or LR027880_1_2300
   KEGG R04014; MetaNetX MNXR108591

5. (3R)-3-Hydroxybutanoyl-[acyl-carrier-protein] hydro-lyase, EC 4.2.1.59
   (R)-3-Hydroxybutanoyl-[acyl-carrier protein] -> H2O + But-2-enoyl-[acyl-carrier protein]  (cytosol)
   KEGG R04428; MetaNetX MNXR94886

6. Butyryl-[acyl-carrier protein]:malonyl-CoA C-acyltransferase(decarboxylating, oxoacyl- and enoyl-reducing), EC 1.3.1.9
   H+ + NADH + But-2-enoyl-[acyl-carrier protein] -> NAD + Butyryl-ACP  (cytosol)
   Genes: LR027880_1_310
   KEGG R04429; MetaNetX MNXR108883

7. butyryl-[acyl-carrier protein]:malonyl-[acyl-carrier-protein] C-acyltransferase (decarboxylating), EC 2.3.1.179, 2.3.1.41
   H+ + Butyryl-ACP + Malonyl-acyl-carrierprotein- -> CO2 + 3-Oxohexanoyl-[acp] + ACP  (cytosol)
   Genes: LR027880_1_312 or LR027880_1_313 or LR027880_1_316
   KEGG R04952; MetaNetX MNXR109245

8. (3R)-3-Hydroxyhexanoyl-[acyl-carrier-protein]:NADP+ oxidoreductase, EC 1.1.1.100
   NADP + D-3-Hydroxyhexanoyl-[acp] <-> H+ + NADPH + 3-Oxohexanoyl-[acp]  (cytosol)
   Genes: LR027880_1_312
   KEGG R04953; MetaNetX MNXR94952

9. 3-hydroxyacyl-[acyl-carrier-protein] dehydratase (n-C4:0), EC 4.2.1.59
   (R)-3-Hydroxyacyl-[acyl-carrier protein] <-> H2O + But-2-enoyl-[acyl-carrier protein]  (cytosol)

10. (3R)-3-Hydroxybutanoyl-[acyl-carrier-protein] hydro-lyase, EC 2.3.1.85, 2.3.1.86
   D-3-Hydroxyhexanoyl-[acp] <-> H2O + (2E)-Hexenoyl-[acp]  (cytosol)
   Genes: LR027880_1_312
   KEGG R04954; MetaNetX MNXR94887

11. Hexanoyl-[acyl-carrier protein]:malonyl-CoA C-acyltransferase(decarboxylating, oxoacyl- and enoyl-reducing), EC 1.3.1.9
   H+ + NADH + (2E)-Hexenoyl-[acp] -> NAD + Hexanoyl-ACP  (cytosol)
   Genes: LR027880_1_310
   KEGG R04955; MetaNetX MNXR109246

12. hexanoyl-[acyl-carrier protein]:malonyl-[acyl-carrier-protein] C-acyltransferase (decarboxylating), EC 2.3.1.179, 2.3.1.41
   H+ + Hexanoyl-ACP + Malonyl-acyl-carrierprotein- -> CO2 + 3-oxooctanoyl-acp + ACP  (cytosol)
   Genes: LR027880_1_312 or LR027880_1_313 or LR027880_1_316
   KEGG R04957; MetaNetX MNXR109248

13. (3R)-3-Hydroxyoctanoyl-[acyl-carrier-protein]:NADP+ oxidoreductase, EC 1.1.1.100
   NADP + (R)-3-Hydroxyoctanoyl-[acyl-carrier protein] <-> H+ + NADPH + 3-oxooctanoyl-acp  (cytosol)
   Genes: LR027880_1_312
   KEGG R04536; MetaNetX MNXR94953

14. (3R)-3-Hydroxypalmitoyl-[acyl-carrier-protein] hydro-lyase, EC 2.3.1.85, 2.3.1.86
   R-3-hydroxypalmitoyl-acyl-carrierprotein- <-> H2O + (2E)-Hexadecenoyl-[acp]  (cytosol)
   Genes: LR027880_1_312
   KEGG R04544; MetaNetX MNXR94881

15. Hexadecanoyl-[acyl-carrier protein]:malonyl-CoA C-acyltransferase(decarboxylating, oxoacyl- and enoyl-reducing), EC 1.3.1.9
   H+ + NADH + (2E)-Hexadecenoyl-[acp] -> NAD + hexadecanoyl-acp  (cytosol)
   Genes: LR027880_1_310
   KEGG R04969; MetaNetX MNXR109258

16. trans hexadecenoyl-[acp] reductase, EC 1.3.1.9
   H+ + NADH + (2E)-Hexadecenoyl-[acp] -> NAD + Palmitoyl-ACP  (cytosol)
   Genes: LR027880_1_310

17. 3-oxoacyl-[acyl-carrier-protein] synthase (n-C18:0), EC 2.3.1.179, 2.3.1.41
   H+ + Malonyl-acyl-carrierprotein- + Palmitoyl-ACP -> CO2 + ACP + 3-Oxooctadecanoyl-[acyl-carrier protein]  (cytosol)
   Genes: LR027880_1_313

18. 3-oxoacyl-[acyl-carrier-protein] reductase (n-C18:0), EC 1.1.1.100
   H+ + NADPH + 3-Oxooctadecanoyl-[acyl-carrier protein] <-> NADP + R-3-Hydroxyoctadecanoyl-acyl-carrierprotein-  (cytosol)
   Genes: LR027880_1_312

19. 3-hydroxyacyl-[acyl-carrier-protein] dehydratase (n-C18:0), EC 4.2.1.59
   R-3-Hydroxyoctadecanoyl-acyl-carrierprotein- -> H2O + trans-octadec-2-enoyl-[acyl-carrier protein]  (cytosol)
   KEGG R07764; MetaNetX MNXR94883

20. (3R)-3-Hydroxybutanoyl-[acyl-carrier-protein] hydro-lyase, EC 2.3.1.85, 2.3.1.86
   (R)-3-Hydroxyoctanoyl-[acyl-carrier protein] -> H2O + (2E)-Octenoyl-[acp]  (cytosol)
   Genes: LR027880_1_312
   KEGG R04537; MetaNetX MNXR94888

21. Octanoyl-[acyl-carrier protein]:malonyl-CoA C-acyltransferase(decarboxylating, oxoacyl- and enoyl-reducing), EC 1.3.1.9
   H+ + NADH + (2E)-Octenoyl-[acp] -> NAD + Octanoyl-ACP  (cytosol)
   Genes: LR027880_1_310
   KEGG R04958; MetaNetX MNXR109249

22. Octanoyl-[acyl-carrier protein]:malonyl-[acyl-carrier-protein] C-acyltransferase (decarboxylating), EC 2.3.1.179, 2.3.1.41
   H+ + Octanoyl-ACP + Malonyl-acyl-carrierprotein- -> CO2 + 3-oxodecanoyl-acp + ACP  (cytosol)
   Genes: LR027880_1_312 or LR027880_1_313 or LR027880_1_316
   KEGG R04960; MetaNetX MNXR109251

23. (3R)-3-Hydroxydecanoyl-[acyl-carrier-protein]:NADP+ oxidoreductase, EC 1.1.1.100
   H+ + NADPH + 3-oxodecanoyl-acp -> NADP + (R)-3-Hydroxydecanoyl-[acyl-carrier protein]  (cytosol)
   Genes: LR027880_1_312
   KEGG R04534; MetaNetX MNXR94941

24. (3R)-3-Hydroxybutanoyl-[acyl-carrier-protein] hydro-lyase, EC 2.3.1.85, 2.3.1.86
   (R)-3-Hydroxydecanoyl-[acyl-carrier protein] <-> H2O + (2E)-Decenoyl-[acp]  (cytosol)
   Genes: LR027880_1_312
   KEGG R04535; MetaNetX MNXR94876

25. Decanoyl-[acyl-carrier protein]:malonyl-CoA C-acyltransferase(decarboxylating, oxoacyl- and enoyl-reducing), EC 1.3.1.9
   H+ + NADH + (2E)-Decenoyl-[acp] -> NAD + Decanoyl-ACP  (cytosol)
   Genes: LR027880_1_310
   KEGG R04961; MetaNetX MNXR109252

26. Decanoyl-[acyl-carrier protein]:malonyl-[acyl-carrier-protein] C-acyltransferase (decarboxylating), EC 2.3.1.179, 2.3.1.41
   H+ + Decanoyl-ACP + Malonyl-acyl-carrierprotein- -> CO2 + 3-oxododecanoyl-acp + ACP  (cytosol)
   Genes: LR027880_1_312 or LR027880_1_313 or LR027880_1_316
   KEGG R04963; MetaNetX MNXR109254

27. (3R)-3-Hydroxydodecanoyl-[acyl-carrier-protein]:NADP+ oxidoreductase, EC 1.1.1.100
   NADP + D-3-Hydroxydodecanoyl-[acp] <-> H+ + NADPH + 3-oxododecanoyl-acp  (cytosol)
   Genes: LR027880_1_312
   KEGG R04964; MetaNetX MNXR94942

28. fatty-acyl-ACP hydrolase, EC 3.1.2.14
   H2O + Decanoyl-ACP -> H+ + ACP + Decanoate  (cytosol)
   KEGG R08158; MetaNetX MNXR111735

29. fatty-acyl-ACP hydrolase, EC 3.1.2.14
   H2O + Octanoyl-ACP -> H+ + ACP + octanoate  (cytosol)
   KEGG R08157; MetaNetX MNXR111734

30. (3R)-3-Hydroxypalmitoyl-[acyl-carrier-protein] hydro-lyase, EC 2.3.1.85, 2.3.1.86
   HMA <-> H2O + (2E)-Tetradecenoyl-[acp]  (cytosol)
   Genes: LR027880_1_312
   KEGG R04568; MetaNetX MNXR94879

31. Tetradecanoyl-[acyl-carrier protein]:malonyl-CoA C-acyltransferase(decarboxylating, oxoacyl- and enoyl-reducing), EC 1.3.1.9
   H+ + NADH + (2E)-Tetradecenoyl-[acp] -> NAD + Myristoyl-ACP  (cytosol)
   Genes: LR027880_1_310
   KEGG R04966; MetaNetX MNXR109255

32. Tetradecanoyl-[acyl-carrier protein]:malonyl-[acyl-carrier-protein] C-acyltransferase (decarboxylating), EC 2.3.1.179, 2.3.1.41
   H+ + Myristoyl-ACP + Malonyl-acyl-carrierprotein- -> CO2 + 3-oxohexadecanoyl-acp + ACP  (cytosol)
   Genes: LR027880_1_312 or LR027880_1_313 or LR027880_1_316
   KEGG R04968; MetaNetX MNXR109257

33. (3R)-3-Hydroxypalmitoyl-[acyl-carrier-protein]:NADP+ oxidoreductase, EC 1.1.1.100
   NADP + R-3-hydroxypalmitoyl-acyl-carrierprotein- <-> H+ + NADPH + 3-oxohexadecanoyl-acp  (cytosol)
   Genes: LR027880_1_312
   KEGG R04543; MetaNetX MNXR94946

34. fatty-acyl-ACP hydrolase, EC 3.1.2.14
   H2O + Myristoyl-ACP -> H+ + ACP + Myristic acid  (cytosol)
   KEGG R08159; MetaNetX MNXR111736

35. (3R)-3-Hydroxybutanoyl-[acyl-carrier protein]:NADP+ oxidoreductase, EC 1.1.1.100
   NADP + (R)-3-Hydroxybutanoyl-[acyl-carrier protein] <-> H+ + NADPH + Acetoacetyl-ACP  (cytosol)
   Genes: LR027880_1_312
   KEGG R04533; MetaNetX MNXR94951

36. 4-methyl-3-oxo-hexanoyl-ACP:NADP+ oxidoreductase, EC 1.1.1.100
   H+ + NADPH + 4-methyl-3-oxo-hexanoyl-ACP <-> NADP + 4-methyl-3-hydroxy-hexanoyl-ACP  (cytosol)
   Genes: LR027880_1_312

37. 6-methyl-3-oxo-octanoyl-ACP:NADP+ oxidoreductase, EC 1.1.1.100
   H+ + NADPH + 6-methyl-3-oxo-octanoyl-ACP <-> NADP + 6-methyl-3-hydroxy-octanoyl-ACP  (cytosol)
   Genes: LR027880_1_312

38. 8-methyl-3-oxo-decanoyl-ACP:NADP+ oxidoreductase, EC 1.1.1.100
   H+ + NADPH + 8-methyl-3-oxo-decanoyl-ACP <-> NADP + 8-methyl-3-hydroxy-decanoyl-ACP  (cytosol)
   Genes: LR027880_1_312

39. 10-methyl-3-oxo-dodecanoyl-ACP:NADP+ oxidoreductase, EC 1.1.1.100
   H+ + NADPH + 10-methyl-3-oxo-dodecanoyl-ACP <-> NADP + 10-methyl-3-hydroxy-dodecanoyl-ACP  (cytosol)
   Genes: LR027880_1_312

40. 12-methyl-3-oxo-tetra-decanoyl-ACP:NADP+ oxidoreductase, EC 1.1.1.100
   H+ + NADPH + 12-methyl-3-oxo-tetra-decanoyl-ACP <-> NADP + 12-methyl-3-hydroxy-tetra-decanoyl-ACP  (cytosol)
   Genes: LR027880_1_312

41. 14-methyl-3-oxo-hexa-decanoyl-ACP:NADP+ oxidoreductase, EC 1.1.1.100
   H+ + NADPH + 14-methyl-3-oxo-hexa-decanoyl-ACP <-> NADP + 14-methyl-3-hydroxy-hexa-decanoyl-ACP  (cytosol)
   Genes: LR027880_1_312

42. 5-methyl-3-oxo-hexanoyl-ACP:NADP+ oxidoreductase, EC 1.1.1.100
   H+ + NADPH + 5-methyl-3-oxo-hexanoyl-ACP <-> NADP + 5-methyl-3-hydroxy-hexanoyl-ACP  (cytosol)
   Genes: LR027880_1_312

43. 7-methyl-3-oxo-octanoyl-ACP:NADP+ oxidoreductase, EC 1.1.1.100
   H+ + NADPH + 7-methyl-3-oxo-octanoyl-ACP <-> NADP + 7-methyl-3-hydroxy-octanoyl-ACP  (cytosol)
   Genes: LR027880_1_312

44. 9-methyl-3-oxo-decanoyl-ACP:NADP+ oxidoreductase, EC 1.1.1.100
   H+ + NADPH + 9-methyl-3-oxo-decanoyl-ACP <-> NADP + 9-methyl-3-hydroxy-decanoyl-ACP  (cytosol)
   Genes: LR027880_1_312

45. 11-methyl-3-oxo-dodecanoyl-ACP:NADP+ oxidoreductase, EC 1.1.1.100
   H+ + NADPH + 11-methyl-3-oxo-dodecanoyl-ACP <-> NADP + 11-methyl-3-hydroxy-dodecanoyl-ACP  (cytosol)
   Genes: LR027880_1_312

46. 13-methyl-3-oxo-tetra-decanoyl-ACP:NADP+ oxidoreductase, EC 1.1.1.100
   H+ + NADPH + 13-methyl-3-oxo-tetra-decanoyl-ACP <-> NADP + 13-methyl-3-hydroxy-tetra-decanoyl-ACP  (cytosol)
   Genes: LR027880_1_312

47. 15-methyl-3-oxo-hexa-decanoyl-ACP:NADP+ oxidoreductase, EC 1.1.1.100
   H+ + NADPH + 15-methyl-3-oxo-hexa-decanoyl-ACP <-> NADP + 15-methyl-3-hydroxy-hexa-decanoyl-ACP  (cytosol)
   Genes: LR027880_1_312

48. 4-methyl-3-oxo-pentanoyl-ACP:NADP+ oxidoreductase, EC 1.1.1.100
   H+ + NADPH + 4-methyl-3-oxo-pentanoyl-ACP <-> NADP + 4-methyl-3-hydroxy-pentanoyl-ACP  (cytosol)
   Genes: LR027880_1_312

49. 6-methyl-3-oxo-heptanoyl-ACP:NADP+ oxidoreductase, EC 1.1.1.100
   H+ + NADPH + 6-methyl-3-oxo-heptanoyl-ACP <-> NADP + 6-methyl-3-hydroxy-heptanoyl-ACP  (cytosol)
   Genes: LR027880_1_312

50. 8-methyl-3-oxo-nonanoyl-ACP:NADP+ oxidoreductase, EC 1.1.1.100
   H+ + NADPH + 8-methyl-3-oxo-nonanoyl-ACP <-> NADP + 8-methyl-3-hydroxy-nonanoyl-ACP  (cytosol)
   Genes: LR027880_1_312

51. 10-methyl-3-oxo-undecanoyl-ACP:NADP+ oxidoreductase, EC 1.1.1.100
   H+ + NADPH + 10-methyl-3-oxo-undecanoyl-ACP <-> NADP + 10-methyl-3-hydroxy-undecanoyl-ACP  (cytosol)
   Genes: LR027880_1_312

52. 12-methyl-3-oxo-tridecanoyl-ACP:NADP+ oxidoreductase, EC 1.1.1.100
   H+ + NADPH + 12-methyl-3-oxo-tridecanoyl-ACP <-> NADP + 12-methyl-3-hydroxy-tridecanoyl-ACP  (cytosol)
   Genes: LR027880_1_312

53. 14-methyl-3-oxo-pentadecanoyl-ACP:NADP+ oxidoreductase, EC 1.1.1.100
   H+ + NADPH + 14-methyl-3-oxo-pentadecanoyl-ACP <-> NADP + 14-methyl-3-hydroxy-pentadecanoyl-ACP  (cytosol)
   Genes: LR027880_1_312

54. 3-Hydroxyoctodecanoyl-ACP:NADP+ oxidoreductase, EC 1.1.1.100
   H+ + NADPH + 3-Oxooctodecanoyl-ACP <-> NADP + 3-Hydroxyoctodecanoyl-ACP  (cytosol)
   Genes: LR027880_1_312

55. acyl-[acyl-carrier-protein]:NAD+ oxidoreductase, EC 1.3.1.9
   H+ + NADH + trans-2,3-Dehydroacyl-[acyl-carrier protein] -> NAD + Acyl-[acyl-carrier protein]  (cytosol)
   Genes: LR027880_1_310
   KEGG R01403; MetaNetX MNXR106970

56. (3R)-3-Hydroxypalmitoyl-[acyl-carrier protein] hydro-lyase, EC 4.2.1.59
   R-3-hydroxypalmitoyl-acyl-carrierprotein- <-> H2O + 2-Hexadecenoyl-[acyl-carrier protein]  (cytosol)

57. rxn07579, EC 1.3.1.9
   H+ + NADH + (2E)-Octadecenoyl-[acp] -> NAD + Stearoyl-[acyl-carrier protein]  (cytosol)
   Genes: LR027880_1_310
   KEGG R07765; MetaNetX MNXR111353

58. RXN-9548, EC 3.1.2.14
   H2O + Stearoyl-[acyl-carrier protein] -> H+ + ACP + ocdca  (cytosol)

59. 3-oxoacyl-[acyl-carrier-protein] synthase (n-C12:1), EC 2.3.1.179, 2.3.1.41
   H+ + Malonyl-acyl-carrierprotein- + cis-dec-3-enoyl-[acyl-carrier protein] -> CO2 + ACP + 3-oxo-cis-dodec-5-enoyl-[acyl-carrier protein]  (cytosol)
   Genes: LR027880_1_313

60. 3-oxoacyl-[acyl-carrier-protein] reductase (n-C12:1), EC 1.1.1.100
   H+ + NADPH + 3-oxo-cis-dodec-5-enoyl-[acyl-carrier protein] <-> NADP + (R)-3-hydroxy-cis-dodec-5-enoyl-[acyl-carrier protein]  (cytosol)
   Genes: LR027880_1_312

61. 3-hydroxyacyl-[acyl-carrier-protein] dehydratase (n-C12:1), EC 4.2.1.59
   (R)-3-hydroxy-cis-dodec-5-enoyl-[acyl-carrier protein] -> H2O + trans-3-cis-5-dodecenoyl-[acyl-carrier protein]  (cytosol)

62. enoyl-[acyl-carrier-protein] reductase (NADH) (n-C12:1), EC 1.3.1.9
   H+ + NADH + trans-3-cis-5-dodecenoyl-[acyl-carrier protein] <-> NAD + cis-dodec-5-enoyl-[acyl-carrier protein]  (cytosol)
   Genes: LR027880_1_310

63. 3-oxoacyl-[acyl-carrier-protein] synthase (n-C14:1), EC 2.3.1.179, 2.3.1.41
   H+ + Malonyl-acyl-carrierprotein- + cis-dodec-5-enoyl-[acyl-carrier protein] -> CO2 + ACP + 3-oxo-cis-myristol-7-eoyl-[acyl-carrier protein]  (cytosol)
   Genes: LR027880_1_313

64. 3-oxoacyl-[acyl-carrier-protein] reductase (n-C14:1), EC 1.1.1.100
   H+ + NADPH + 3-oxo-cis-myristol-7-eoyl-[acyl-carrier protein] <-> NADP + (R)-3-hydroxy-cis-myristol-7-eoyl-[acyl-carrier protein]  (cytosol)
   Genes: LR027880_1_312

65. 3-hydroxyacyl-[acyl-carrier-protein] dehydratase (n-C14:1), EC 4.2.1.59
   (R)-3-hydroxy-cis-myristol-7-eoyl-[acyl-carrier protein] -> H2O + trans-3-cis-7-myristoleoyl-[acyl-carrier protein]  (cytosol)

66. enoyl-[acyl-carrier-protein] reductase (NADH) (n-C14:1), EC 1.3.1.9
   H+ + NADH + trans-3-cis-7-myristoleoyl-[acyl-carrier protein] <-> NAD + Tetradecenoyl-ACP  (cytosol)
   Genes: LR027880_1_310

67. 3-oxoacyl-[acyl-carrier-protein] synthase (n-C16:1), EC 2.3.1.179, 2.3.1.41
   H+ + Malonyl-acyl-carrierprotein- + Tetradecenoyl-ACP -> CO2 + ACP + 3-oxo-cis-palm-9-eoyl-[acyl-carrier protein]  (cytosol)
   Genes: LR027880_1_313

68. 3-oxoacyl-[acyl-carrier-protein] reductase (n-C16:1), EC 1.1.1.100
   H+ + NADPH + 3-oxo-cis-palm-9-eoyl-[acyl-carrier protein] <-> NADP + (R)-3-hydroxy-cis-palm-9-eoyl-[acyl-carrier protein]  (cytosol)
   Genes: LR027880_1_312

69. 3-hydroxyacyl-[acyl-carrier-protein] dehydratase (n-C16:1), EC 4.2.1.59
   (R)-3-hydroxy-cis-palm-9-eoyl-[acyl-carrier protein] -> H2O + trans-3-cis-9-palmitoleoyl-[acyl-carrier protein]  (cytosol)

70. enoyl-[acyl-carrier-protein] reductase (NADH) (n-C16:1), EC 1.3.1.9
   H+ + NADH + trans-3-cis-9-palmitoleoyl-[acyl-carrier protein] <-> NAD + Hexadecenoyl-ACP  (cytosol)
   Genes: LR027880_1_310

71. 3-oxoacyl-[acyl-carrier-protein] synthase (n-C18:1), EC 2.3.1.179, 2.3.1.41
   H+ + Malonyl-acyl-carrierprotein- + Hexadecenoyl-ACP -> CO2 + ACP + 3-oxo-cis-vacc-11-enoyl-[acyl-carrier protein]  (cytosol)
   Genes: LR027880_1_313

72. 3-oxoacyl-[acyl-carrier-protein] reductase (n-C18:1), EC 1.1.1.100
   H+ + NADPH + 3-oxo-cis-vacc-11-enoyl-[acyl-carrier protein] <-> NADP + (R)-3-hydroxy-cis-vacc-11-enoyl-[acyl-carrier protein]  (cytosol)
   Genes: LR027880_1_312

73. 3-hydroxyacyl-[acyl-carrier-protein] dehydratase (n-C18:1), EC 4.2.1.59
   (R)-3-hydroxy-cis-vacc-11-enoyl-[acyl-carrier protein] -> H2O + trans-3-cis-11-vacceoyl-[acyl-carrier protein]  (cytosol)

74. enoyl-[acyl-carrier-protein] reductase (NADH) (n-C18:1), EC 1.3.1.9
   H+ + NADH + trans-3-cis-11-vacceoyl-[acyl-carrier protein] <-> NAD + Octadecenoyl-ACP  (cytosol)
   Genes: LR027880_1_310

75. fatty-acyl-ACP hydrolase, EC 3.1.2.14
   H2O + Octadecanoyl-ACP -> H+ + ACP + ocdca  (cytosol)

76. b-ketoacyl synthetase (Iso-C14:0), EC 2.3.1.179, 2.3.1.41
   12 H+ + 8 NADPH + 4 Malonyl-acyl-carrierprotein- + Iso-C6:0 ACP -> 4 H2O + 4 CO2 + 8 NADP + 4 ACP + Iso-C14:0 ACP  (cytosol)
   Genes: LR027880_1_313

77. b-ketoacyl synthetase (Iso-C15:0), EC 2.3.1.179, 2.3.1.41
   12 H+ + 8 NADPH + 4 Malonyl-acyl-carrierprotein- + Iso-C7:0 ACP -> 4 H2O + 4 CO2 + 8 NADP + 4 ACP + iso-C15:0 ACP  (cytosol)
   Genes: LR027880_1_313

78. b-ketoacyl synthetase (C15:0), EC 2.3.1.179, 2.3.1.41
   15 H+ + 10 NADPH + 5 Malonyl-acyl-carrierprotein- + Fatty Acid (n-C5:0 ACP) -> 5 H2O + 5 CO2 + 10 NADP + 5 ACP + pentadecanoyl-ACP (n-C15:0ACP)  (cytosol)
   Genes: LR027880_1_313

79. b-ketoacyl synthetase (Iso-C16:0), EC 2.3.1.179, 2.3.1.41
   15 H+ + 10 NADPH + 5 Malonyl-acyl-carrierprotein- + Iso-C6:0 ACP -> 5 H2O + 5 CO2 + 10 NADP + 5 ACP + Iso-C16:0 ACP  (cytosol)
   Genes: LR027880_1_313

80. b-ketoacyl synthetase (C17:0), EC 2.3.1.179, 2.3.1.41
   18 H+ + 12 NADPH + 6 Malonyl-acyl-carrierprotein- + Fatty Acid (n-C5:0 ACP) -> 6 H2O + 6 CO2 + 12 NADP + 6 ACP + heptadecanoyl-ACP (n-C17:0ACP)  (cytosol)
   Genes: LR027880_1_313

81. MALONYL-ACPDECARBOX-RXN, EC 2.3.1.179, 2.3.1.41
   H+ + Malonyl-acyl-carrierprotein- -> CO2 + Acetyl-ACP  (cytosol)
   Genes: LR027880_1_313

82. Acyl-[acyl-carrier-protein]:malonyl-[acyl-carrier-protein] C-acyltransferase (decarboxylating), EC 2.3.1.179, 2.3.1.41
   H+ + Malonyl-acyl-carrierprotein- + Acetyl-ACP -> CO2 + Acetoacetyl-ACP + ACP  (cytosol)
   Genes: LR027880_1_312 or LR027880_1_313 or LR027880_1_316
   KEGG R04355; MetaNetX MNXR100912

Genes: LR027880_1_310, LR027880_1_312, LR027880_1_313, LR027880_1_316, LR027880_1_176, LR027880_1_2300